De Novo Triacylglycerol Biosynthesis TG(18:3(6Z,9Z,12Z)/18:3(6Z,9Z,12Z)/20:3(5Z,8Z,11Z)) (SMP0090890, PW091910)

Organism: Rattus norvegicus
Category: Metabolic

Summary:
A triglyceride (TG, triacylglycerol, TAG, or triacylglyceride) is an ester derived from glycerol and three fatty acids. Triglycerides are the main constituents of body fat in humans and other animals, as well as vegetable fat. They are also present in the blood to enable the bidirectional transference of adipose fat and blood glucose from the liver, and are a major component of human skin oils (Wikipedia). De novo biosynthesis of triglycerides is also known as the phosphatidic acid pathway, and it is mainly associated with the liver and adipose tissue. All membrane-localized enzymes are coloured dark green in the image. First, dihydroxyacetone phosphate (or glycerone phosphate) from glycolysis is used by the cytosolic enzyme glycerol-3-phosphate dehydrogenase [NAD(+)] to synthesize sn-glycerol 3-phosphate. Second, the mitochondrial outer membrane enzyme glycerol-3-phosphate acyltransferase esterifies an acyl-group to the sn-1 position of sn-glycerol 3-phosphate to form 1-acyl-sn-glycerol 3-phosphate (lysophosphatidic acid or LPA). The next three steps are localized to the endoplasmic reticulum membrane. The enzyme 1-acyl-sn-glycerol-3-phosphate acyltransferase converts LPA into phosphatidic acid (1,2-diacyl-sn-glycerol 3-phosphate) by esterifying an acyl-group to the sn-2 position of the glycerol backbone. Next, magnesium-dependent phosphatidate phosphatase catalyzes the conversion of phosphatidic acid into diacylglycerol. Last, the enzyme diacylglycerol O-acyltransferase synthesizes triacylglycerol from diacylglycerol and a fatty acyl-CoA.

Reactions and transport:
1. NADH + Dihydroxyacetone phosphate + Hydrogen Ion => NAD + Glycerol 3-phosphate; enzyme: Glycerol-3-phosphate dehydrogenase [NAD(+)], cytoplasmic (Gpd1l)
2. gamma-Linolenoyl-CoA + Glycerol 3-phosphate => Coenzyme A + LPA(18:3(6Z,9Z,12Z)/0:0); enzyme: Glycerol-3-phosphate acyltransferase 2, mitochondrial (Gpat2)
3. Transport: LPA(18:3(6Z,9Z,12Z)/0:0) [Mitochondrial Outer Membrane] => LPA(18:3(6Z,9Z,12Z)/0:0) [Endoplasmic Reticulum Membrane]
4. LPA(18:3(6Z,9Z,12Z)/0:0) + gamma-Linolenoyl-CoA => Coenzyme A + PA(18:3(6Z,9Z,12Z)/18:3(6Z,9Z,12Z)); enzyme: 1-acylglycerol-3-phosphate O-acyltransferase 1
5. Water + PA(18:3(6Z,9Z,12Z)/18:3(6Z,9Z,12Z)) => DG(18:3(6Z,9Z,12Z)/18:3(6Z,9Z,12Z)/0:0) + Phosphate; enzyme: Lipin 2
6. DG(18:3(6Z,9Z,12Z)/18:3(6Z,9Z,12Z)/0:0) + Meadoyl-CoA => Coenzyme A + TG(18:3(6Z,9Z,12Z)/18:3(6Z,9Z,12Z)/20:3(5Z,8Z,11Z)); enzyme: Diacylglycerol O-acyltransferase (Dgat1)

Linked pathways:
Glycolysis via Dihydroxyacetone phosphate

Proteins:
Glycerol-3-phosphate dehydrogenase [NAD(+)] (Gpd1l, D3ZAP9); Glycerol-3-phosphate acyltransferase 2, mitochondrial (Gpat2, D3ZI76); 1-acylglycerol-3-phosphate O-acyltransferase 1; Lipin 2; Diacylglycerol O-acyltransferase 1 (Dgat1, Q9ERM3)

Metabolites:
Coenzyme A; DG(18:3(6Z,9Z,12Z)/18:3(6Z,9Z,12Z)/0:0); Dihydroxyacetone phosphate; Glycerol 3-phosphate; Hydrogen Ion; LPA(18:3(6Z,9Z,12Z)/0:0); Meadoyl-CoA; NAD; NADH; PA(18:3(6Z,9Z,12Z)/18:3(6Z,9Z,12Z)); Phosphate; TG(18:3(6Z,9Z,12Z)/18:3(6Z,9Z,12Z)/20:3(5Z,8Z,11Z)); Water; gamma-Linolenoyl-CoA